One subsystem of AGORA2 Streptococcus pneumoniae 2081685, a genome-scale metabolic model of Streptococcus pneumoniae 2081685, version 2.01: 16 reactions and 15 genes.

- 2-Dehydro-3-deoxy-D-gluconate 6-phosphate <=> Glyceraldehyde 3-phosphate + Pyruvate in the cytosol. 2-dehydro-3-deoxy-D-gluconate-6-phosphate (EC 4.1.2.14), encoded by 914138.3.177_1.peg.
- 2-deoxy-D-ribose 5-phosphate(2-) <=> Acetaldehyde + Glyceraldehyde 3-phosphate in the cytosol. 2-Deoxy-D-ribose-5-phosphate acetaldehyde-lyase (EC 4.1.2.4), encoded by AMCSP10_RS06145.
- alpha-D-Ribose 5-phosphate + D-xylulose 5-phosphate(2-) <=> Glyceraldehyde 3-phosphate + Sedoheptulose 7-phosphate in the cytosol. Transketolase (EC 2.2.1.1), encoded by 914138.3.1872_42.peg or 914138.3.1958_43.peg or 914138.3.1959_44.peg.
- D-Erythrose 4-phosphate + D-xylulose 5-phosphate(2-) <=> D-Fructose 6-phosphate + Glyceraldehyde 3-phosphate in the cytosol. Transketolase (EC 2.2.1.1), encoded by 914138.3.1872_42.peg or 914138.3.1958_43.peg or 914138.3.1959_44.peg.
- ATP + Sedoheptulose 7-phosphate => ADP + H+ + Sedoheptulose 1,7-bisphosphate in the cytosol. ATPSedoheptulose 7-phosphate 1-phosphotransferase (EC 2.7.1.11), encoded by AMCSP10_RS06450.
- Sedoheptulose 1,7-bisphosphate <=> Dihydroxyacetone phosphate + D-Erythrose 4-phosphate in the cytosol. Sedoheptulose 1,7-bisphosphate D-glyceraldehyde-3-phosphate-lyase (EC 4.1.2.13), encoded by AMCSP10_RS05115.
- 6-phospho-D-glucono-1,5-lactone + H2O => 6-Phospho-D-gluconate + H+ in the cytosol. 6-Phosphogluconolactonase (EC 3.1.1.31), encoded by 914138.3.1346_32.peg.
- 6-Phospho-D-gluconate + NADP+ => CO2 + NADPH + D-ribulose 5-phosphate(2-) in the cytosol. Phosphogluconate Dehydrogenase (EC 1.1.1.351, 1.1.1.44), encoded by 914138.3.228_18.peg.
- D-ribulose 5-phosphate(2-) <=> D-xylulose 5-phosphate(2-) in the cytosol. Ribulose 5-Phosphate 3-Epimerase (EC 5.1.3.1), encoded by AMCSP10_RS11595.
- alpha-D-Ribose 5-phosphate <=> D-ribulose 5-phosphate(2-) in the cytosol. Ribose-5-Phosphate Isomerase (EC 5.3.1.6), encoded by AMCSP10_RS06075.
- alpha-D-Ribose 1-phosphate <=> alpha-D-Ribose 5-phosphate in the cytosol. Phosphopentomutase (EC 5.4.2.-, 5.4.2.2, 5.4.2.7), encoded by AMCSP10_RS06080.
- ATP + alpha-D-Ribose 5-phosphate <=> AMP + H+ + 5-Phospho-alpha-D-ribose 1-diphosphate in the cytosol. Phosphoribosylpyrophosphate Synthetase (EC 2.7.6.1), encoded by AMCSP10_RS07490 or AMCSP10_RS07400.
- ATP + L-Ribulose => ADP + H+ + L-Ribulose 5-phosphate in the cytosol. L-ribulokinase (L-ribulose) (EC 2.7.1.16), no gene assigned.
- NAD+ + xylitol <=> H+ + NADH + D-xylulose in the cytosol. Xylitol Dehydrogenase (D-Xyulose-Forming) (EC 1.1.1.9), encoded by AMCSP10_RS08620.
- ATP + D-xylulose => ADP + H+ + D-xylulose 5-phosphate(2-) in the cytosol. Xylulokinase (EC 2.7.1.17), no gene assigned.
- 2-Deoxy-D-ribose 1-phosphate <=> 2-deoxy-D-ribose 5-phosphate(2-) in the cytosol. 2-Deoxy-D-Ribose 1-Phosphate 1, 5-Phosphomutase Ec:5.4.2.7, encoded by AMCSP10_RS06080.

Genes: AMCSP10_RS06145, 914138.3.177_1.peg, AMCSP10_RS05115, 914138.3.228_18.peg, AMCSP10_RS06450, 914138.3.1346_32.peg, AMCSP10_RS06080, AMCSP10_RS07490, AMCSP10_RS07400, AMCSP10_RS11595, AMCSP10_RS06075, 914138.3.1872_42.peg, 914138.3.1958_43.peg, 914138.3.1959_44.peg, AMCSP10_RS08620

Subsystem: Pentose phosphate pathway